AGORA2 Streptococcus pneumoniae CDC0288 04: Squalene and cholesterol synthesis
Organism: Streptococcus pneumoniae CDC0288 04
5 reactions and 5 genes.

reaction | equation | compartment | EC | gene rule | PMID
HMGCOAS: Hydroxymethylglutaryl CoA synthase | CoA + H+ + Hydroxymethylglutaryl-CoA ⇌ Acetoacetyl-CoA + Acetyl-CoA + H2O | cytosol | 2.3.3.10 | SP28804_RS07985 | -
MEVK1c: Mevalonate Kinase (ATP) Cytosol | ATP + (R)-mevalonate → (R)-5-phosphonatomevalonate(3-) + ADP + H+ | cytosol | - | SP28804_RS04930 | -
PMEVKc: Phosphomevalonate Kinase, Cytosol | (R)-5-phosphonatomevalonate(3-) + ATP → (R)-5-Diphosphomevalonate + ADP | cytosol | - | SP28804_RS04920 | -
DPMVDc: Diphosphomevalonate Decarboxylase, Cytosol | (R)-5-Diphosphomevalonate + ATP → ADP + CO2 + Isopentenyl diphosphate + phosphate | cytosol | - | SP28804_RS04925 | -
IPDDI: Isopentenyl-Diphosphate D-Isomerase | Isopentenyl diphosphate ⇌ Dimethylallyl diphosphate | cytosol | 5.3.3.2 | SP28804_RS04915 | -

Genes: SP28804_RS04925, SP28804_RS07985, SP28804_RS04915, SP28804_RS04930, SP28804_RS04920